Nucleotide sugar metabolism in Klebsiella pneumoniae subsp pneumoniae KPNIH6
Subsystem of AGORA2 Klebsiella pneumoniae subsp pneumoniae KPNIH6, a genome-scale metabolic model of Klebsiella pneumoniae subsp pneumoniae KPNIH6, version 2.01. It holds 6 reactions and 17 genes.
Reactions are grouped by the subsystem they have in other AGORA2 strains.

- D-Glucose 1-phosphate + GTP + proton => GDP-glucose + Diphosphate in the cytoplasm. GTP:alpha-D-glucose-1-phosphate guanylyltransferase, encoded by WP_002898180.1 or KPNIH6_RS26555.
- CDP-3,6-dideoxy-D-glucose <=> CDP-3,6-dideoxy-D-mannose in the cytoplasm. CDP-3,6-dideoxy-D-glucose 2-epimerase, encoded by KPNIH6_RS05755 or WP_002883297.1.
- ADP + D-Glucose 1-phosphate + proton <=> ADP alpha-D-glucoside(2-) + hydrogenphosphate in the cytoplasm. ADP:glucose-1-phosphate adenylyltransferase, encoded by WP_002915159.1.
- dTTP + D-Glucose 1-phosphate + proton => dTDP-glucose(2-) + Diphosphate in the cytoplasm. Glucose-1-Phosphate Thymidylyltransferase (EC 2.7.7.24), encoded by WP_002883307.1 or KPNIH6_RS01110 or WP_004152486.1 or KPNIH6_RS05770. MetaNetX MNXR69063.
- dTDP-glucose(2-) => dTDP-4-dehydro-6-deoxy-alpha-D-glucose(2-) + Water in the cytoplasm. DTDPglucose 4, 6-Dehydratase (EC 4.2.1.46), encoded by WP_004152487.1 or KPNIH6_RS01090 or KPNIH6_RS01115 or WP_002883303.1 or KPNIH6_RS00760 or KPNIH6_RS05765. MetaNetX MNXR5009.
- ATP + alpha-D-Ribose 5-phosphate <=> ADP + proton + D-Ribose 1,5-bisphosphate in the cytoplasm. ATP:D-ribose-5-phosphate 1-phosphotransferase, encoded by KPNIH6_RS10820 or WP_002910100.1.